Pathway: Glycerophospholipid metabolism - Saccharolobus islandicus L.S.2.15
KEGG pathway sis00564
Organism: Saccharolobus islandicus L.S.2.15 (Prokaryotes > Archaea > Thermoproteota > Saccharolobus)
Projected from a reference pathway through KEGG orthologs, so not all of it need apply to this organism.
Class: Metabolism > Lipid metabolism

Reactions
- Glycerone phosphate => sn-Glycerol 1-phosphate. sn-Glycerol 1-phosphate + NAD+ <=> Glycerone phosphate + NADH + H+ (R05679, EC 1.1.1.261). Catalysed by glycerol-1-phosphate dehydrogenase [NAD(P)+]: LS215_1478.
- sn-Glycerol 1-phosphate => 3-(O-Geranylgeranyl)-sn-glycerol 1-phosphate. Geranylgeranyl diphosphate + sn-Glycerol 1-phosphate <=> Diphosphate + 3-(O-Geranylgeranyl)-sn-glycerol 1-phosphate (R04158, EC 2.5.1.41). Catalysed by phosphoglycerol geranylgeranyltransferase: LS215_1988.
- 3-(O-Geranylgeranyl)-sn-glycerol 1-phosphate => 2,3-Bis-(O-geranylgeranyl)-sn-glycerol 1-phosphate. Geranylgeranyl diphosphate + 3-(O-Geranylgeranyl)-sn-glycerol 1-phosphate <=> Diphosphate + 2,3-Bis-(O-geranylgeranyl)-sn-glycerol 1-phosphate (R04520, EC 2.5.1.42). Catalysed by geranylgeranylglycerol-phosphate geranylgeranyltransferase: LS215_1657.
- 2,3-Bis-(O-geranylgeranyl)-sn-glycerol 1-phosphate => CDP-2,3-bis-(O-geranylgeranyl)-sn-glycerol. CTP + 2,3-Bis-(O-geranylgeranyl)-sn-glycerol 1-phosphate <=> Diphosphate + CDP-2,3-bis-(O-geranylgeranyl)-sn-glycerol (R08966, EC 2.7.7.67). Catalysed by CDP-2,3-bis-(O-geranylgeranyl)-sn-glycerol synthase: LS215_1460.
- Glycerone phosphate => sn-Glycerol 1-phosphate. sn-Glycerol 1-phosphate + NADP+ <=> Glycerone phosphate + NADPH + H+ (R05680, EC 1.1.1.261). Catalysed by glycerol-1-phosphate dehydrogenase [NAD(P)+]: LS215_1478.
- sn-Glycerol 3-phosphate <=> Glycerone phosphate. sn-Glycerol 3-phosphate + FAD <=> Glycerone phosphate + FADH2 (R00848, EC 1.1.5.3). Catalysed by glycerol-3-phosphate dehydrogenase: LS215_0342; glycerol-3-phosphate dehydrogenase subunit C: LS215_2831.
